One subsystem of Generic genome-scale metabolic model of Homo sapiens (QuantitativeBiology/ai-hackathon-humangem), a genome-scale metabolic model of Homo sapiens: 22 reactions and 8 genes.

- 3-oxo-10(R)-hydroxy-octadeca-(6E,8E,12Z)-trienoate + CoA → 8(R)-hydroxy-hexadeca-(4E,6E,10Z)-trienoate + acetyl-CoA in the mitochondria. acetyl-CoA C-acyltransferase (EC 2.3.1.16, 1.1.1.211), encoded by HADHA and HADHB and ACAA2. PMID 11356170.
- 8(R)-hydroxy-hexadeca-(4E,6E,10Z)-trienoate + O2 → 8(R)-hydroxy-hexadeca-(2E,4E,6E,10Z)-tetraenoate + H2O2 in the mitochondria. acyl-CoA oxidase (8(R)-hydroxy-hexadeca-(4E,6E,10Z)-trienoate) (EC 1.3.3.6), encoded by ACOX3 or ACOX1. PMID 11356170.
- 8(R)-hydroxy-hexadeca-(2E,4E,6E,10Z)-tetraenoate + H+ + NADPH → 8(R)-hydroxy-hexadeca-(2E,6E,10Z)-trienoate + NADP+ in the mitochondria. 2,4-dienoyl-CoA reductase (8(R)-hydroxy-hexadeca-(2E,4E,6E,10Z)-tetraenoate) (EC 1.3.1.34), encoded by DECR1. PMID 11356170.
- 8(R)-hydroxy-hexadeca-(2E,6E,10Z)-trienoate + H2O → 3(S),8(R)-dihydroxy-(6E,10Z)-hexadecadienoate in the mitochondria. hydroxyacyl-CoA dehydrogenase trifunctional multienzyme complex (EC 4.2.1.17), encoded by HADHA. PMID 11356170.
- 3(S),8(R)-dihydroxy-(6E,10Z)-hexadecadienoate + NAD+ → 3-oxo-8(R)-hydroxy-hexadeca-(6E,10Z)-dienoate + H+ + NADH in the mitochondria. 3-hydroxyacyl-CoA dehydrogenase (3(S),8(R)-dihydroxy-(6E,10Z)-hexadecadienoate) (EC 1.1.1.35, 1.1.1.211), encoded by HSD17B10 and HADHA and HADH. PMID 11356170.
- 3-oxo-8(R)-hydroxy-hexadeca-(6E,10Z)-dienoate + CoA → 6(R)-hydroxy-tetradeca-(4E,8Z)-dienoate + acetyl-CoA in the mitochondria. acetyl-CoA C-acyltransferase (3-oxo-8(R)-hydroxy-hexadeca-(6E,10Z)-dienoate) (EC 2.3.1.16, 1.1.1.211), encoded by HADHA and HADHB and ACAA2. PMID 11356170.
- 6(R)-hydroxy-tetradeca-(4E,8Z)-dienoate + O2 → 6(R)-hydroxy-tetradeca-(2E,4E,8Z)-trienoate + H2O2 in the mitochondria. acyl-CoA oxidase (6(R)-hydroxy-tetradeca-(4E,8Z)-dienoate) (EC 1.3.3.6), encoded by ACOX3 or ACOX1. PMID 11356170. MetaNetX MNXR206695.
- 6(R)-hydroxy-tetradeca-(2E,4E,8Z)-trienoate + H+ + NADPH ⇌ 6(R)-hydroxy-tetradeca-(2E,8Z)-dienoate + NADP+ in the mitochondria. 2,4-dienoyl-CoA reductase (6(R)-hydroxy-tetradeca-(2E,4E,8Z)-trienoate) (EC 1.3.1.34), encoded by DECR1. PMID 11356170. MetaNetX MNXR206698.
- 6(R)-hydroxy-tetradeca-(2E,8Z)-dienoate + H2O → 3(S),6(R)-dihydroxy-tetradec-(8Z)-enoate in the mitochondria. hydroxyacyl-CoA dehydrogenase trifunctional multienzyme complex (EC 4.2.1.17), encoded by HADHA. PMID 11356170. MetaNetX MNXR206696.
- 3(S),6(R)-dihydroxy-tetradec-(8Z)-enoate + NAD+ → 3-oxo-6(R)-hydroxy-tetradec-8-cis-enoate + H+ + NADH in the mitochondria. 3-hydroxyacyl-CoA dehydrogenase (3(S),6(R)-dihydroxy-tetradec-(8Z)-enoate) (EC 1.1.1.35, 1.1.1.211), encoded by HSD17B10 and HADHA and HADH. PMID 11356170.
- 3-oxo-6(R)-hydroxy-tetradec-8-cis-enoate + CoA → 4(R)-hydroxy-dodec-(6Z)-enoate + acetyl-CoA in the mitochondria. acetyl-CoA C-acyltransferase (3-oxo-6(R)-hydroxy-tetradec-8-cis-enoate) (EC 2.3.1.16, 1.1.1.211), encoded by HADHA and HADHB and ACAA2. PMID 11356170.
- 3-oxo-8(S)-hydroxy-hexadeca-(6E,10Z)-dienoate + CoA ⇌ 6(S)-hydroxy-tetradeca-(4E,8Z)-dienoate + acetyl-CoA in the mitochondria. acetyl-CoA C-acyltransferase (3-oxo-8(S)-hydroxy-hexadeca-(6E,10Z)-dienoate) (EC 2.3.1.16, 1.1.1.211), encoded by HADHA and HADHB and ACAA2. PMID 11356170.
- 6(S)-hydroxy-tetradeca-(4E,8Z)-dienoate + O2 → 6(S)-hydroxy-tetradeca-(2E,4E,8Z)-trienoate + H2O2 in the mitochondria. acyl-CoA oxidase (6(S)-hydroxy-tetradeca-(4E,8Z)-dienoate) (EC 1.3.3.6), encoded by ACOX3 or ACOX1. PMID 11356170. MetaNetX MNXR206701.
- 6(S)-hydroxy-tetradeca-(2E,4E,8Z)-trienoate + H+ + NADPH ⇌ 6(S)-hydroxy-tetradeca-(2E,8Z)-dienoate + NADP+ in the mitochondria. 2,4-dienoyl-CoA reductase (6(S)-hydroxy-tetradeca-(2E,4E,8Z)-trienoate) (EC 1.3.1.34), encoded by DECR1. PMID 11356170. MetaNetX MNXR206706.
- 6(S)-hydroxy-tetradeca-(2E,8Z)-dienoate + H2O → 3(S),6(S)-dihydroxy-tetradec-(8Z)-enoate in the mitochondria. hydroxyacyl-CoA dehydrogenase trifunctional multienzyme complex (EC 4.2.1.17), encoded by HADHA. PMID 11356170. MetaNetX MNXR206704.
- 3(S),6(S)-dihydroxy-tetradec-(8Z)-enoate + NAD+ → 3-oxo-6(S)-hydroxy-tetradec-(8Z)-enoate + H+ + NADH in the mitochondria. 3-hydroxyacyl-CoA dehydrogenase (3(S),6(S)-dihydroxy-tetradec-(8Z)-enoate) (EC 1.1.1.35, 1.1.1.211), encoded by HSD17B10 and HADHA and HADH. PMID 11356170.
- 3-oxo-6(S)-hydroxy-tetradec-(8Z)-enoate + CoA → 4(S)-hydroxy-dodec-(6Z)-enoate + acetyl-CoA in the mitochondria. acetyl-CoA C-acyltransferase (3-oxo-6(S)-hydroxy-tetradec-(8Z)-enoate) (EC 2.3.1.16, 1.1.1.211), encoded by HADHA and HADHB and ACAA2. PMID 11356170.
- 3-oxo-10(S)-hydroxy-octadeca-(6E,8E,12Z)-trienoate + CoA → 8(S)-hydroxy-hexadeca-(4E,6E,10Z)-trienoate + acetyl-CoA in the mitochondria. acetyl-CoA C-acyltransferase (EC 2.3.1.16, 1.1.1.211), encoded by HADHA and HADHB and ACAA2. PMID 11356170.
- 8(S)-hydroxy-hexadeca-(4E,6E,10Z)-trienoate + O2 → 8(S)-hydroxy-hexadeca-(2E,4E,6E,10Z)-tetraenoate + H2O2 in the mitochondria. acyl-CoA oxidase (8(S)-hydroxy-hexadeca-(4E,6E,10Z)-trienoate) (EC 1.3.3.6), encoded by ACOX3 or ACOX1. PMID 11356170. MetaNetX MNXR206691.
- 8(S)-hydroxy-hexadeca-(2E,4E,6E,10Z)-tetraenoate + H+ + NADPH → 8(S)-hydroxy-hexadeca-(2E,6E,10Z)-trienoate + NADP+ in the mitochondria. 2,4-dienoyl-CoA reductase (8(S)-hydroxy-hexadeca-(2E,4E,6E,10Z)-tetraenoate) (EC 1.3.1.34), encoded by DECR1. PMID 11356170. MetaNetX MNXR206697.
- 3(S),8(S)-dihydroxy-(6E,10Z)-hexadecadienoate ⇌ 8(S)-hydroxy-hexadeca-(2E,6E,10Z)-trienoate + H2O in the mitochondria. hydroxyacyl-CoA dehydrogenase trifunctional multienzyme complex (EC 4.2.1.17), encoded by HADHA. PMID 11356170. MetaNetX MNXR206692.
- 3(S),8(S)-dihydroxy-(6E,10Z)-hexadecadienoate + NAD+ ⇌ 3-oxo-8(S)-hydroxy-hexadeca-(6E,10Z)-dienoate + H+ + NADH in the mitochondria. 3-hydroxyacyl-CoA dehydrogenase (3(S),8(S)-dihydroxy-(6E,10Z)-hexadecadienoate) (EC 1.1.1.35, 1.1.1.211), encoded by HSD17B10 and HADHA and HADH. PMID 11356170.

Subsystem: Beta oxidation of poly-unsaturated fatty acids (mitochondrial)